One subsystem of Path2Models BMID000000140579, a genome-scale metabolic model of Acidiphilium multivorum (strain DSM 11245 / JCM 8867 / AIU301): 4 reactions and 3 genes.
The model assigns no subsystems; reactions are grouped by the KEGG pathway of their KEGG reaction, so a group may be only a fragment of its pathway. Arrows are two-way because the pipeline did not curate directions.

1. urea-1-carboxylate amidohydrolase, EC 3.5.1.54
   3 H(+) + urea-1-carboxylate + H2O ⇌ 2 CO(2) + 2 NH4(+)  (intracellular)
   Genes: MetaCyc_GI8V_3107_MONOMER
   KEGG R00005

2. Atrazine chlorohydrolase, EC 3.8.1.8
   H2O + atrazine ⇌ H(+) + 4-ethylamino-6-isopropylamino-1,3,5-triazin-2-ol + Cl(-)  (intracellular)
   Genes: MetaCyc_GI8V_758_MONOMER
   KEGG R05558

3. 4-(Ethylamino)-2-hydroxy-6-(isopropylamino)-1,3,5-triazine ethylaminohydrolase, EC 3.5.99.3
   H(+) + 4-ethylamino-6-isopropylamino-1,3,5-triazin-2-ol + H2O ⇌ N-isopropylammelide + ethylamine  (intracellular)
   KEGG R05559

4. N-Isopropylammelide isopropylaminohydrolase, EC 3.5.99.4
   H(+) + N-isopropylammelide + H2O ⇌ cyanuric acid + isopropylaminium  (intracellular)
   Genes: MetaCyc_GI8V_1100_MONOMER
   KEGG R05560

Subsystem: Atrazine degradation